AGORA2 Salmonella enterica subsp enterica serovar Enteritidis str CDC 2010K 1565: Fatty acid oxidation
Organism: Salmonella enterica subsp enterica serovar Enteritidis str CDC 2010K 1565
10 reactions and 7 genes.

1. acetyl-CoA C-acyltransferase (butanoyl-CoA) (r) (ACACT2r), EC 2.3.1.16
   Acetyl-CoA + Butanoyl-CoA ⇌ 3-Oxohexanoyl-CoA + CoA  (cytosol)
   Genes: (SEEE1565_RS45565 or SEEE1565_RS28560) or (SEEE1565_RS34480 or SEEE1565_RS28560 or SEEE1565_RS45565)

2. acetyl-CoA C-acyltransferase (hexanoyl-CoA) (r) (ACACT3r), EC 2.3.1.16
   Acetyl-CoA + Hexanoyl-CoA (n-C6:0CoA) ⇌ 3-Oxooctanoyl-CoA + CoA  (cytosol)
   Genes: SEEE1565_RS28560 or SEEE1565_RS45565

3. acetyl-CoA C-acyltransferase (octanoyl-CoA) (r) (ACACT4r), EC 2.3.1.16
   Acetyl-CoA + Octanoyl-CoA (n-C8:0CoA) ⇌ 3-Oxodecanoyl-CoA + CoA  (cytosol)
   Genes: SEEE1565_RS45565 or SEEE1565_RS28560

4. acetyl-CoA C-acyltransferase (decanoyl-CoA) (r) (ACACT5r), EC 2.3.1.16
   Acetyl-CoA + Decanoyl-CoA (n-C10:0CoA) ⇌ 3-Oxododecanoyl-CoA + CoA  (cytosol)
   Genes: SEEE1565_RS45565 or SEEE1565_RS28560

5. acetyl-CoA C-acyltransferase (dodecanoyl-CoA) (r) (ACACT6r), EC 2.3.1.16
   Acetyl-CoA + Dodecanoyl-CoA (n-C12:0CoA) ⇌ 3-Oxotetradecanoyl-CoA + CoA  (cytosol)
   Genes: SEEE1565_RS45565 or SEEE1565_RS28560

6. acetyl-CoA C-acyltransferase (tetradecanoyl-CoA) (r) (ACACT7r), EC 2.3.1.16
   Acetyl-CoA + Tetradecanoyl-CoA (n-C14:0CoA) ⇌ 3-oxopalmitoyl-CoA(4-) + CoA  (cytosol)
   Genes: SEEE1565_RS28560 or SEEE1565_RS45565

7. Acetyl Coenzyme A Acp Transacylase (ACOATA), EC 2.3.1.38
   acyl carrier protein + Acetyl-CoA ⇌ Acetyl-ACP + CoA  (cytosol)
   Genes: SEEE1565_RS38225 and SEEE1565_RS38245

8. Butyrobetainyl-CoA conversion to crotonobetainyl-CoA (BBTCOAOX)
   gamma-butyrobetainyl-CoA + NAD+ ⇌ crotonobetainyl-CoA + H+ + NADH  (cytosol)

9. crotonobetainyl-CoA: carnitine CoA transferase (CRNCBCT), EC 2.8.3.21
   L-Carnitine + crotonobetainyl-CoA ⇌ L-Carnitinyl-CoA + crotonobetaine  (cytosol)
   Genes: SEEE1565_RS33330

10. Malonyl Coenzyme A-Acp Transacylase (MCOATA), EC 2.3.1.85
   acyl carrier protein + Malonyl-CoA ⇌ CoA + Malonyl-[acyl-carrier protein]  (cytosol)
   Genes: SEEE1565_RS38240